AGORA2 Acinetobacter baumannii Naval 57: Naphthalene degradation
Organism: Acinetobacter baumannii Naval 57
4 reactions and 2 genes.

1. salicylate,NADH:oxygen oxidoreductase (HSNOOX), EC 1.14.13.1
   4-Hydroxymethylsalicylate + 2 proton + Nicotinamide adenine dinucleotide - reduced + O2 → 4-Hydroxymethylcatechol + Carbon dioxide + Water + Nicotinamide adenine dinucleotide  (cytosol)
   Genes: ACINNAV57_RS23135

2. salicylate,NADH:oxygen oxidoreductase (MCREAOOX), EC 1.14.13.1
   2 proton + m-Cresotic acid + Nicotinamide adenine dinucleotide - reduced + O2 → 4-Methylcatechol + Carbon dioxide + Water + Nicotinamide adenine dinucleotide  (cytosol)
   Genes: ACINNAV57_RS23135

3. Acetyl-CoA:acetoacetyl-CoA transferase, alpha subunit (EC 2.8.3.8) (SNCOAT), EC 2.8.3.-
   Naphthyl-2-methyl-succinic acid + Succinyl-CoA ⇌ Naphthyl-2-methyl-succinyl-CoA + Succinate  (cytosol)
   Genes: unknown gene and ACINNAV57_RS17560

4. salicylate,NADH:oxygen oxidoreductase (SNOOX), EC 1.14.13.1
   3-Methylsalicylate + 2 proton + Nicotinamide adenine dinucleotide - reduced + O2 → 3-Methylcatechol + Carbon dioxide + Water + Nicotinamide adenine dinucleotide  (cytosol)
   Genes: ACINNAV57_RS23135